Lipoic acid metabolism in Corynebacterium glutamicum (strain ATCC 13032 / DSM 20300 / JCM 1318 / LMG 3730 / NCIMB 10025)
Subsystem of Path2Models BMID000000140527, a genome-scale metabolic model of Corynebacterium glutamicum (strain ATCC 13032 / DSM 20300 / JCM 1318 / LMG 3730 / NCIMB 10025). It holds 6 reactions and 4 genes.
The model assigns no subsystems; reactions are grouped by the KEGG pathway of their KEGG reaction, so a group may be only a fragment of its pathway. Arrows are two-way because the pipeline did not curate directions.

reaction | equation | compartment | EC | gene rule | PMID
R07771 | AMP + a [lipoyl-carrier protein] N6-lipoyl-L-lysine <=> lipoyl-AMP(1-) + apoprotein | intracellular | 2.7.7.63 | CGL_RS05355 | -
ATP:lipoate adenylyltransferase | H(+) + lipoate + ATP <=> diphosphate(3-) + lipoyl-AMP(1-) | intracellular | 2.7.7.63 | CGL_RS05355 or MetaCyc_GJDM_1061_MONOMER | -
lipoyl-[acp]:protein N6-lipoyltransferase | holo-[acyl-carrier protein] + a [lipoyl-carrier protein] N6-lipoyl-L-lysine <=> Lipoyl-[acp] + apoprotein | intracellular | 2.3.1.181 | lipB | -
octanoyl-[acp]:sulfur sulfurtransferase | 2 5'-deoxyadenosine + 2 L-methionine zwitterion + Lipoyl-[acp] <=> 2 S-adenosyl-L-methionine + 2 a sulfur acceptor + octanoyl-[acyl-carrier protein] | intracellular | 2.8.1.8 | lipA | -
protein N6-(octanoyl)lysine:sulfur sulfurtransferase | 2 5'-deoxyadenosine + 2 L-methionine zwitterion + a [lipoyl-carrier protein] N6-lipoyl-L-lysine <=> 2 S-adenosyl-L-methionine + Protein N6-(octanoyl)lysine + 2 a sulfur acceptor | intracellular | 2.8.1.8 | lipA | -
octanoyl-[acp]:protein N6-octanoyltransferase | apoprotein + octanoyl-[acyl-carrier protein] <=> Protein N6-(octanoyl)lysine + holo-[acyl-carrier protein] | intracellular | 2.3.1.181 | lipB | -